A KEGG organism pathway
Organism: Mycobacterium tuberculosis variant bovis BCG Pasteur 1173P2 (Prokaryotes > Bacteria > Actinomycetota > Mycobacterium)
The steps and any description are KEGG's general ones. This genome's genes are matched to them by orthology.

## Reactions
* Chorismate <=> Isochorismate (R01717, EC 5.4.4.2). Catalysed by isochorismate synthase: entC_1 (BCG_3242), entC_2 (BCG_3335).
* 2,3-Dihydroxybenzoate => Enterochelin. 6 ATP + 3 2,3-Dihydroxybenzoate + 3 L-Serine <=> Enterochelin + 6 AMP + 6 Diphosphate (R07644, EC 6.3.2.14). Catalysed by enterobactin synthetase component D / holo-[acyl-carrier protein] synthase: BCG_2812c.
* Isochorismate => Salicylate. Isochorismate <=> Salicylate + Pyruvate (R06602, EC 4.2.99.21). Catalysed by salicylate synthetase: mbtI (BCG_2400c).

## Other genes on the map
* /: holo-[acyl-carrier protein] synthase [EC:6.3.2.14 2.7.8.7]
* mbtA (BCG_2398): Bifunctional enzyme mbtA: salicyl-AMP ligase + salicyl-S-ArCP synthetase [K04787; EC 6.3.2.-]
* mbtB (BCG_2397c): Phenyloxazoline synthase mbtB [K04788]
* mbtE (BCG_2394c): Peptide synthetase mbtE [K04789]
* mbtC (BCG_2396c): Polyketide synthetase mbtC [K04790]
* mbtD (BCG_2395c): Polyketide synthetase mbtD [K04791]
* mbtF (BCG_2393c): Peptide synthetase mbtF [K04792]
* mbtG (BCG_2392c): Lysine-N-oxygenase mbtG [K04793]

The pathway described above: Biosynthesis of siderophore group nonribosomal peptides - Mycobacterium tuberculosis variant bovis BCG Pasteur 1173P2
KEGG pathway mbb01053
Class: Metabolism > Metabolism of terpenoids and polyketides
